# Sulfoquinovose metabolism - Oryza sativa japonica (Japanese rice) (RAPDB)
KEGG pathway dosa00566
Organism: Oryza sativa japonica (Japanese rice) (RAPDB) (Eukaryotes > Plants > Monocots > Grass family)
Projected from a reference pathway through KEGG orthologs, so not all of it need apply to this organism.

## Sulfoquinovosyldiacylglycerol (SQDG) biosynthesis, glucose-1P => SQDG (module M01048, complete in this genome)
1) D-Glucose 1-phosphate => UDP-glucose. UTP + D-Glucose 1-phosphate <=> Diphosphate + UDP-glucose (R00289, EC 2.7.7.9). Catalysed by UTP---glucose-1-phosphate uridylyltransferase: Os05g0468600.
2) UDP-glucose => UDP-6-sulfoquinovose. UDP-glucose + Sulfite <=> UDP-6-sulfoquinovose + H2O (R05775, EC 3.13.1.1). Catalysed by UDP-sulfoquinovose synthase: (RAP-DB) Os05g0387200 (Os05g0387200).
3) UDP-6-sulfoquinovose + 1,2-Diacyl-sn-glycerol => Sulfoquinovosyldiacylglycerol. UDP-6-sulfoquinovose + 1,2-Diacyl-sn-glycerol <=> Sulfoquinovosyldiacylglycerol + UDP (R06867). Catalysed by sulfoquinovosyltransferase: Os01g0142300, Os03g0265100.

## Further reactions
(2R)-3-Sulfolactate <=> 3-Sulfopyruvate. (2R)-3-Sulfolactate + NAD+ <=> 3-Sulfopyruvate + NADH + H+ (R07136, EC 1.1.1.37). Catalysed by malate dehydrogenase: (RAP-DB) Os04g0551200 (Os04g0551200), (RAP-DB) Os10g0478200 (Os10g0478200); malate dehydrogenase: (RAP-DB) Os01g0649100 (Os01g0649100), (RAP-DB) Os01g0829800 (Os01g0829800), (RAP-DB) Os03g0773800 (Os03g0773800), (RAP-DB) Os05g0574400 (Os05g0574400), (RAP-DB) Os07g0630800 (Os07g0630800), (RAP-DB) Os08g0434300 (Os08g0434300), (RAP-DB) Os12g0632700 (Os12g0632700).

## Modules complete in this genome
Sulfoquinovosyldiacylglycerol (SQDG) biosynthesis, glucose-1P => SQDG (M01048)
